Terpenoid backbone biosynthesis in Staphylococcus aureus A8819
Subsystem of AGORA2 Staphylococcus aureus A8819, a genome-scale metabolic model of Staphylococcus aureus A8819, version 2.01. It holds 8 reactions and 5 genes.

reaction | equation | compartment | EC | gene rule | PMID
DXPS: 1-deoxy-D-xylulose 5-phosphate synthase | Glyceraldehyde 3-phosphate + H+ + Pyruvate → CO2 + 1-deoxy-D-xylulose 5-phosphate | cytosol | 4.1.3.37 | - | -
GGTT: geranylgeranyltranstransferase | 2-trans,6-trans,10-trans-geranylgeranyl diphosphate(3-) + Isopentenyl diphosphate → all-trans-Pentaprenyl diphosphate + Diphosphate | cytosol | 2.5.1.81 | SMAG_RS16265 or SMAG_RS16275 | -
PPTT: trans-pentaprenyltranstransferase | Isopentenyl diphosphate + all-trans-Pentaprenyl diphosphate → all-trans-Hexaprenyl diphosphate + Diphosphate | cytosol | 2.5.1.90 | SMAG_RS16265 or SMAG_RS16275 | -
HEXTT: trans-hexaprenyltranstransferase | all-trans-Hexaprenyl diphosphate + Isopentenyl diphosphate → all-trans-Heptaprenyl diphosphate + Diphosphate | cytosol | 2.5.1.30 | SMAG_RS16275 and SMAG_RS16265 | -
HETT: all-trans-Heptaprenyltransferase | all-trans-Heptaprenyl diphosphate + Isopentenyl diphosphate → all-trans-Octaprenyl diphosphate + Diphosphate | cytosol | 2.5.1.90 | - | -
MEPCT: 2-C-methyl-D-erythritol 4-phosphate cytidylyltransferase | 2-C-methyl-D-erythritol 4-phosphate + CTP + H+ → 4-(cytidine 5-diphospho)-2-C-methyl-D-erythritol + Diphosphate | cytosol | 2.7.7.60 | SMAG_RS08070 or SMAG_RS08050 | -
CDPMEK: 4-(cytidine 5-diphospho)-2-C-methyl-D-erythritol kinase | 4-(cytidine 5-diphospho)-2-C-methyl-D-erythritol + ATP → 2-phospho-4-(cytidine 5-diphospho)-2-C-methyl-D-erythritol + ADP + H+ | cytosol | 2.7.1.148 | SMAG_RS17065 | -
PREN: prenyl transferase | Farnesyl diphosphate + 4 Isopentenyl diphosphate → all-trans-Heptaprenyl diphosphate + 4 Diphosphate | cytosol | 2.5.1.30 | - | -